One subsystem of 471876.6 (emmamglass/PATHGENN), a genome-scale metabolic model of Streptococcus pyogenes NZ131: 20 reactions and 4 genes.
The model file names no subsystems; reactions are grouped by the subsystem or pathway that their identifiers have in BiGG, VMH, KEGG or MetaCyc, so a group may be only a fragment of its pathway.
Identifiers like sar:SAR0971 are KEGG genes, often of other species, which seem to stand in for this genome's matching genes.

- 2,3-Epoxyaflatoxin B1 + GSH <-> Aflatoxin B1exo-8,9-epoxide-GSH in the cytosol. glutathione-S-transferase (EC 2.5.1.18), encoded by sar:SAR0971 or soz:Spy49_0727.
- 2,2-Dichlorooxirane + GSH <-> 2-(S-Glutathionyl)acetyl chloride + Cl- + H+ in the cytosol. 1,1-Dichloroethylene-Epoxide:Glutathione S-(Chloroepoxyethyl)Transferase [2-(S-Glutathionyl)Acetyl-Chloride-Forming] (EC 2.5.1.18), encoded by sar:SAR0971 or soz:Spy49_0727.
- TCE + GSH <-> DCVG + H+ + Cl- in the cytosol. Trichloroethene:Glutathione S-(1,2-Dichlorovinyl)Transferase (EC 2.5.1.18), encoded by sar:SAR0971 or soz:Spy49_0727.
- GSH + 2-(S-Glutathionyl)acetyl chloride <-> 2-(S-Glutathionyl)acetyl glutathione + H+ + Cl- in the cytosol. 2-(S-Glutathionyl)Acetyl-Chloride:Glutathione 2-(S-Glutathionyl)Acetyltransferase (EC 2.5.1.18), encoded by sar:SAR0971 or soz:Spy49_0727.
- Chloroacetyl chloride + GSH <-> S-(2-Chloroacetyl)glutathione + H+ + Cl- in the cytosol. Chloroacetyl-Chloride:Glutathione S-Chloroacetyltransferase (EC 2.5.1.18), encoded by sar:SAR0971 or soz:Spy49_0727.
- 1-Nitronaphthalene-5,6-oxide + GSH <-> 1-Nitro-5-hydroxy-6-glutathionyl-5,6-dihydronaphthalene in the cytosol. 1-Nitro-5-Hydroxy-6-Glutathionyl-5,6-Dihydronaphthalene Glutathione-Lyase (Epoxide-Forming) (EC 2.5.1.18), encoded by sar:SAR0971 or soz:Spy49_0727.
- 1-Nitronaphthalene-7,8-oxide + GSH <-> 1-Nitro-7-hydroxy-8-glutathionyl-7,8-dihydronaphthalene in the cytosol. 1-Nitro-7-Hydroxy-8-Glutathionyl-7,8-Dihydronaphthalene Glutathione-Lyase (Epoxide-Forming) (EC 2.5.1.18), encoded by sar:SAR0971 or soz:Spy49_0727.
- Bromobenzene-2,3-oxide + GSH <-> 2,3-Dihydro-2-S-glutathionyl-3-hydroxy bromobenzene in the cytosol. 2,3-Dihydro-2-S-Glutathionyl-3-Hydroxy Bromobenzene Glutathione-Lyase (Epoxide-Forming) (EC 2.5.1.18), encoded by sar:SAR0971 or soz:Spy49_0727.
- Benzo[a]pyrene-cis-7,8-dihydrodiol + GSH <-> 7,8-Dihydro-7-hydroxy-8-S-glutathionyl-benzo[a]pyrene + H2O in the cytosol. 7,8-dihydro-7-hydroxy-8-S-glutathionyl-benzo[a]pyrene hydrolase (EC 2.5.1.18), encoded by sar:SAR0971 or soz:Spy49_0727.
- (1S,2R)-Naphthalene epoxide + GSH <-> (1S)-Hydroxy-(2S)-glutathionyl-1,2-dihydronaphthalene in the cytosol. (1S)-Hydroxy-(2S)-Glutathionyl-1,2-Dihydronaphthalene Glutathione-Lyase (Epoxide-Forming) (EC 2.5.1.18), encoded by sar:SAR0971 or soz:Spy49_0727.
- 2,2-Dichloroacetaldehyde + GSH <-> S-(2,2-Dichloro-1-hydroxy)ethyl glutathione in the cytosol. S-(2,2-Dichloro-1-Hydroxy)Ethyl-Glutathione 2,2-Dichloroacetaldehyde-Lyase (Glutathione-Forming) (EC 2.5.1.18), encoded by sar:SAR0971 or soz:Spy49_0727.
- Benzo[a]pyrene-4,5-oxide + GSH <-> 4,5-Dihydro-4-hydroxy-5-S-glutathionyl-benzo[a]pyrene in the cytosol. 4,5-Dihydro-4-Hydroxy-5-S-Glutathionyl-Benzo[A]Pyrene Glutathione-Lyase (Epoxide-Forming) (EC 2.5.1.18), encoded by sar:SAR0971 or soz:Spy49_0727.
- 2-Bromoacetaldehyde + GSH <-> HBr + S-(Formylmethyl)glutathione + H+ in the cytosol. 2-Bromoacetaldehyde:Glutathione S-(Formylmethyl)Transferase (EC 2.5.1.18), encoded by sar:SAR0971 or soz:Spy49_0727.
- 1,2-Dibromoethane + GSH <-> Glutathione episulfonium ion + H+ + 2 HBr in the cytosol. 1,2-Dibromoethane:Glutathione Ethylenetransferase (EC 2.5.1.18), encoded by sar:SAR0971 or soz:Spy49_0727.
- GSH + (1S,2R)-Naphthalene epoxide <-> (1R)-Glutathionyl-(2R)-hydroxy-1,2-dihydronaphthalene in the cytosol. (1R)-Glutathionyl-(2R)-Hydroxy-1,2-Dihydronaphthalene Glutathione-Lyase (Epoxide-Forming) (EC 2.5.1.18), encoded by sar:SAR0971 or soz:Spy49_0727.
- Bromobenzene-3,4-oxide + GSH <-> 3,4-Dihydro-3-hydroxy-4-S-glutathionyl bromobenzene in the cytosol. 3,4-Dihydro-3-Hydroxy-4-S-Glutathionyl Bromobenzene Glutathione-Lyase (Epoxide-Forming) (EC 2.5.1.18), encoded by sar:SAR0971 or soz:Spy49_0727.
- GSH + 1-Nitronaphthalene-5,6-oxide <-> 1-Nitro-5-glutathionyl-6-hydroxy-5,6-dihydronaphthalene in the cytosol. 1-Nitro-5-Glutathionyl-6-Hydroxy-5,6-Dihydronaphthalene Glutathione-Lyase (Epoxide-Forming) (EC 2.5.1.18), encoded by sar:SAR0971 or soz:Spy49_0727.
- (1R,2S)-Naphthalene epoxide + GSH <-> (1R)-Hydroxy-(2R)-glutathionyl-1,2-dihydronaphthalene in the cytosol. (1R)-Hydroxy-(2R)-Glutathionyl-1,2-Dihydronaphthalene Glutathione-Lyase (Epoxide-Forming) (EC 2.5.1.18), encoded by sar:SAR0971 or soz:Spy49_0727.
- GSH + 1-Nitronaphthalene-7,8-oxide <-> 1-Nitro-7-glutathionyl-8-hydroxy-7,8-dihydronaphthalene in the cytosol. 1-Nitro-7-Glutathionyl-8-Hydroxy-7,8-Dihydronaphthalene Glutathione-Lyase (Epoxide-Forming) (EC 2.5.1.18), encoded by sar:SAR0971 or soz:Spy49_0727.
- Chloral hydrate + NADH + H+ <-> Trichloroethanol + H2O + NAD in the cytosol. Trichloroethanol:NAD+ oxidoreductase (EC 1.1.1.1), encoded by spb:M28_Spy0040 or std:SPPN_10495.

Genes: sar:SAR0971, soz:Spy49_0727, spb:M28_Spy0040, std:SPPN_10495

Subsystem: Metabolism of xenobiotics by cytochrome P450